One subsystem of EMBL GEMs Brevibacillus borstelensis AK1, a genome-scale metabolic model of Brevibacillus borstelensis AK1: 13 reactions and 8 genes.
The model file names no subsystems; reactions are grouped by the subsystem or pathway that their identifiers have in BiGG, VMH, KEGG or MetaCyc, so a group may be only a fragment of its pathway.

1. 3  nucleotidase  3  AMP, EC 3.1.3.6
   H2O + 3'-AMP => Adenosine + Phosphate  (cytosol)
   Genes: WP_003387592.1

2. 3  nucleotidase  3  UMP, EC 3.1.3.6
   H2O + 3'-UMP => Phosphate + Uridine  (cytosol)
   Genes: WP_003387592.1

3. 3  nucleotidase  3  cMP, EC 3.1.3.6
   H2O + 3'-cmp => Cytidine + Phosphate  (cytosol)
   Genes: WP_003387592.1

4. 3  nucleotidase  guanosine 3  phosphate, EC 3.1.3.6
   H2O + 3'-GMP => Guanosine + Phosphate  (cytosol)
   Genes: WP_003387592.1

5. Deoxycytidine kinase, EC 2.7.1.145, 2.7.1.213, 2.7.1.74
   ATP + Deoxycytidine => ADP + DCMP + H+  (cytosol)
   Genes: ACPT9H_RS10500 [WP_003387441_1]

6. Deoxyinosine kinase
   ATP + Deoxyinosine => ADP + DIMP  (cytosol)
   Genes: ACPT9H_RS10495 [WP_024985136_1]

7. NAD kinase  GTP, EC 2.7.1.23
   GTP + Nicotinamide adenine dinucleotide => GDP + H+ + Nicotinamide adenine dinucleotide phosphate  (cytosol)
   Genes: ACPT9H_RS05195 [WP_003391042_1]

8. NAD kinase  dATP, EC 2.7.1.23
   DATP + Nicotinamide adenine dinucleotide => DADP + H+ + Nicotinamide adenine dinucleotide phosphate  (cytosol)
   Genes: ACPT9H_RS05195 [WP_003391042_1]

9. NAD kinase  dGTP, EC 2.7.1.23
   DGTP + Nicotinamide adenine dinucleotide => DGDP + H+ + Nicotinamide adenine dinucleotide phosphate  (cytosol)
   Genes: ACPT9H_RS05195 [WP_003391042_1]

10. NAD kinase  dCTP, EC 2.7.1.23
   DCTP + Nicotinamide adenine dinucleotide => DCDP + H+ + Nicotinamide adenine dinucleotide phosphate  (cytosol)
   Genes: ACPT9H_RS05195 [WP_003391042_1]

11. NAD kinase  dTTP, EC 2.7.1.23
   DTTP + Nicotinamide adenine dinucleotide => DTDP + H+ + Nicotinamide adenine dinucleotide phosphate  (cytosol)
   Genes: ACPT9H_RS05195 [WP_003391042_1]

12. Phosphoribosylformylglycinamidine synthase, EC 6.3.5.3
   ATP + N2-Formyl-N1-(5-phospho-D-ribosyl)glycinamide + L-Glutamine + H2O => ADP + 2-(Formamido)-N1-(5-phospho-D-ribosyl)acetamidine + L-Glutamate + 2 H+ + Phosphate  (cytosol)
   Genes: WP_003389457.1 and purQ [WP_003389458_1] and purS [WP_003389459_1]

13. Phosphoribosylaminoimidazole synthetase, EC 6.3.3.1
   ATP + 2-(Formamido)-N1-(5-phospho-D-ribosyl)acetamidine => ADP + 5-amino-1-(5-phospho-D-ribosyl)imidazole + H+ + Phosphate  (cytosol)
   Genes: purM [WP_003389453_1]

Genes: WP_003387592.1, ACPT9H_RS10500, ACPT9H_RS10495, ACPT9H_RS05195, purM, WP_003389457.1, purQ, purS

Subsystem: Nucleotides and nucleic acids